Model Exported from COBRA Toolbox (hongzhonglu/yeast_GEM_multi_omics_analysis): tRNA metabolism
Organism: Saccharomyces cerevisiae S288C
24 reactions and 25 genes.

1. arginyl-tRNA synthetase
   ATP + L-arginine + tRNA(Arg) → AMP + Arg-tRNA(Arg) + diphosphate  (cytoplasm)
   Genes: YDR341C

2. Asparaginyl-tRNA synthetase
   ATP + L-asparagine + tRNA(Asn) → AMP + Asn-tRNA(Asn) + diphosphate  (cytoplasm)
   Genes: DED81 [YHR019C]

3. Aspartyl-tRNA synthetase
   ATP + L-aspartate + tRNA(Asp) → AMP + Asp-tRNA(Asp) + diphosphate  (cytoplasm)
   Genes: DPS1 [YLL018C]

4. cysteinyl-tRNA synthetase
   ATP + L-cysteine + tRNA(Cys) → AMP + Cys-tRNA(Cys) + diphosphate  (cytoplasm)
   Genes: CRS1 [YNL247W]

5. glutaminyl-tRNA synthetase
   ATP + L-glutamine + tRNA(Gln) → AMP + diphosphate + Gln-tRNA(Gln)  (cytoplasm)
   Genes: GLN4 [YOR168W]

6. glutamyl-tRNA synthetase
   ATP + L-glutamate + tRNA(Glu) → AMP + diphosphate + Glu-tRNA(Glu)  (cytoplasm)
   Genes: GUS1 [YGL245W]

7. histidyl-tRNA synthetase
   ATP + L-histidine + tRNA(His) → AMP + diphosphate + His-tRNA(His)  (cytoplasm)
   Genes: HTS1 [YPR033C]

8. histidyl-tRNA synthetase
   ATP + L-histidine + tRNA(His) → AMP + diphosphate + His-tRNA(His)  (cytoplasm)
   Genes: HTS1 [YPR033C]

9. isoleucyl-tRNA synthetase
   ATP + L-isoleucine + tRNA(Ile) → AMP + diphosphate + Ile-tRNA(Ile)  (cytoplasm)
   Genes: ILS1 [YBL076C]

10. leucyl-tRNA synthetase
   ATP + L-leucine + tRNA(Leu) → AMP + diphosphate + Leu-tRNA(Leu)  (cytoplasm)
   Genes: CDC60 [YPL160W]

11. lysyl-tRNA synthetase
   ATP + L-lysine + tRNA(Lys) → AMP + diphosphate + Lys-tRNA(Lys)  (cytoplasm)
   Genes: KRS1 [YDR037W]

12. methionyl-tRNA synthetase
   ATP + L-methionine + tRNA(Met) → AMP + diphosphate + Met-tRNA(Met)  (cytoplasm)
   Genes: MES1 [YGR264C]

13. phenylalanyl-tRNA synthetase
   ATP + L-phenylalanine + tRNA(Phe) → AMP + diphosphate + Phe-tRNA(Phe)  (cytoplasm)
   Genes: FRS2 [YFL022C] and FRS1 [YLR060W]

14. prolyl-tRNA synthetase
   ATP + L-proline + tRNA(Pro) → AMP + diphosphate + Pro-tRNA(Pro)  (cytoplasm)
   Genes: YHR020W
   Note: model.S(601,719) curated (PR #222)

15. seryl-tRNA synthetase
   ATP + L-serine + tRNA(Ser) → AMP + diphosphate + Ser-tRNA(Ser)  (cytoplasm)
   Genes: SES1 [YDR023W] or DIA4 [YHR011W]

16. threonyl-tRNA synthetase
   ATP + L-threonine + tRNA(Thr) → AMP + diphosphate + Thr-tRNA(Thr)  (cytoplasm)
   Genes: THS1 [YIL078W]

17. threonyl-tRNA synthetase
   ATP + L-threonine + tRNA(Thr) → AMP + diphosphate + Thr-tRNA(Thr)  (cytoplasm)
   Genes: MST1 [YKL194C]

18. tryptophanyl-tRNA synthetase
   ATP + L-tryptophan + tRNA(Trp) → AMP + diphosphate + Trp-tRNA(Trp)  (cytoplasm)
   Genes: WRS1 [YOL097C]

19. valyl-tRNA synthetase
   ATP + L-valine + tRNA(Val) → AMP + diphosphate + Val-tRNA(Val)  (cytoplasm)
   Genes: VAS1 [YGR094W]

20. D-aminoacyl-tRNA deacylase (DTD) (EC 3.1.1.96) (D-tyrosyl-tRNA(Tyr) deacylase) (Gly-tRNA(Ala) deacylase) (EC 3.1.1.-)
   H2O + Glycyl-tRNA(Ala) ⇌ H+ + L-glycine + tRNA(Ala)  (cytoplasm)
   Genes: DTD1 [YDL219W]
   Note: added after new annotation (PR #142) | model.S(601,3584) curated (PR #222)

21. glycyl-tRNA synthetase
   ATP + L-glycine + tRNA(Gly) → AMP + diphosphate + Gly-tRNA(Gly)  (cytoplasm)
   Genes: GRS1 [YBR121C] or GRS2 [YPR081C]

22. alanyl-tRNA synthetase
   ATP + L-alanine + tRNA(Ala) → Ala-tRNA(Ala) + AMP + diphosphate  (cytoplasm)
   Genes: ALA1 [YOR335C]

23. D-aminoacyl-tRNA deacylase (DTD) (EC 3.1.1.96) (D-tyrosyl-tRNA(Tyr) deacylase) (Gly-tRNA(Ala) deacylase) (EC 3.1.1.-)
   H2O + D-tyrosyl-tRNA(Tyr) ⇌ H+ + tRNA(Tyr) + D-tyrosine  (cytoplasm)
   Genes: DTD1 [YDL219W]
   Note: added after new annotation (PR #142)

24. tyrosyl-tRNA synthetase
   ATP + L-tyrosine + tRNA(Tyr) → AMP + diphosphate + Tyr-tRNA(Tyr)  (cytoplasm)
   Genes: TYS1 [YGR185C]